One subsystem of 645462.3.PATRIC.KEGGprot.bhi (csbl/cdifficile_diet_interactions), a genome-scale metabolic model of an organism or community that the file does not name: 15 reactions and 27 genes.
The model file names no subsystems; reactions are grouped by the subsystem or pathway that their identifiers have in BiGG, VMH, KEGG or MetaCyc, so a group may be only a fragment of its pathway.
The model names genes by KEGG entries, such as abat:CFX1CAM_1193. These are probably homologs, not this organism's own genes.

reaction | equation | compartment | EC | gene rule | PMID
R08774 | 2-Polyprenyl-6-methoxy-1,4-benzoquinone + S-Adenosyl-L-methionine <=> 2-Polyprenyl-3-methyl-6-methoxy-1,4-benzoquinone + S-Adenosyl-homocysteine + H+ | cytosol | 2.1.1.201 | abat:CFX1CAM_1193 or sali:L593_04045 or ppac:PAP_00210 | -
S-Adenosyl-L-Methione:Demethylmenaquinone Methyltransferase | 2dmmq7 + S-Adenosyl-L-methionine <=> S-Adenosyl-homocysteine + H+ + mql7 | cytosol | 2.1.1.163 | abat:CFX1CAM_1193 or sali:L593_04045 or ppac:PAP_00210 | -
S-adenosyl-L-methione:demethylmenaquinol methyltransferase | Demethylmenaquinol + S-Adenosyl-L-methionine <=> S-Adenosyl-homocysteine + H+ + Menaquinol | cytosol | 2.1.1.163 | abat:CFX1CAM_1193 or sali:L593_04045 or ppac:PAP_00210 | -
R05614 | 2-Octaprenyl-3-methyl-5-hydroxy-6-methoxy-1,4-benzoquinone + S-Adenosyl-L-methionine <=> Ubiquinone-8 + S-Adenosyl-homocysteine + 3 H+ | cytosol | 2.1.1.64 | dmz:X794_02625 or bsaf:BSL056_18985 or caci:CLOAM1842 or abao:BEQ56_10890 | -
S-Adenosyl-L-Methionine:3-(All-Trans-Octaprenyl)Benzene-1,2-Diol 2-O-Methyltransferase | 2-Octaprenyl-6-hydroxyphenol + S-Adenosyl-L-methionine <=> 2-Octaprenyl-6-methoxyphenol + S-Adenosyl-homocysteine + H+ | cytosol | 2.1.1.222 | dmz:X794_02625 or bsaf:BSL056_18985 or caci:CLOAM1842 or abao:BEQ56_10890 | -
S-Adenosyl-L-Methionine:3-Polyprenylcatechol 1-O-Methyltransferase; | 3-Polyprenylcatechol + S-Adenosyl-L-methionine <=> 2-Polyprenyl-6-methoxyphenol + S-Adenosyl-homocysteine + H+ | cytosol | 2.1.1.-, 2.1.1.222 | dmz:X794_02625 or bsaf:BSL056_18985 or caci:CLOAM1842 or abao:BEQ56_10890 | -
R08781 | 2-Polyprenyl-3-methyl-5-hydroxy-6-methoxy-1,4-benzoquinone + S-Adenosyl-L-methionine <=> S-Adenosyl-homocysteine + Q | cytosol | 2.1.1.114, 2.1.1.64 | dmz:X794_02625 or bsaf:BSL056_18985 or caci:CLOAM1842 or abao:BEQ56_10890 | -
Nadh:Menaquinone Oxidoreductase | mql7 + NADH + H+ <=> Menaquinol + NAD | cytosol | 1.6.5.2 | dto:TOL2_C35980 or dwd:DSCW_49790 or rpj:N234_36945 or cdc:CD196_1330 or mhi:Mhar_2273 or bbp:BBPR_1114 or cdf:CD630_08100 or dat:HRM2_16600 | -
rxn03397_c | 2-Octaprenyl-6-methoxy-1,4-benzoquinone + S-Adenosyl-L-methionine => 2-Octaprenyl-3-methyl-6-methoxy-1,4-benzoquinone + S-Adenosyl-homocysteine + H+ | cytosol | 2.1.1.201 | abat:CFX1CAM_1193 or sali:L593_04045 or ppac:PAP_00210 | -
rxn04674 | Demethylphylloquinone + S-Adenosyl-L-methionine => Vitamin K1 + S-Adenosyl-homocysteine + H+ | cytosol | 2.1.1.163 | abat:CFX1CAM_1193 or sali:L593_04045 or ppac:PAP_00210 | -
Tyrosine Transaminase | L-Tyrosine + 2-Oxoglutarate <=> L-Glutamate + p-hydroxyphenylpyruvate | cytosol | 2.6.1.1, 2.6.1.5, 2.6.1.57 | cdf:CD630_13390 or cdf:CD630_01070 or cdc:CD196_2223 or tep:TepRe1_2041 or cdc:CD196_2064 or cdf:CD630_15490 or mdv:C5Q96_00430 or pdc:CDIF630_03092 | -
4-Hydroxyphenylpyruvate-Dioxygenase-Rxn.E | O2 + p-hydroxyphenylpyruvate => Homogentisate + CO2 | cytosol | 1.13.11.27 | eta:ETA_15010 | -
RXN-2562 | delta-Tocopherol + S-Adenosyl-L-methionine => beta-Tocopherol + S-Adenosyl-homocysteine + H+ | cytosol | 2.1.1.95 | syp:SYNPCC7002_A1791 or plp:Ple7327_2620 | -
S-adenosyl-L-methionine:gamma-tocopherol 5-O-methyltransferase | gamma-Tocopherol + S-Adenosyl-L-methionine => Vitamin E + S-Adenosyl-homocysteine + H+ | cytosol | 2.1.1.95 | syp:SYNPCC7002_A1791 or plp:Ple7327_2620 | -
4-hydroxy-3-polyprenylbenzoate carboxy-lyase | 2-Polyprenylphenol + CO2 <=> 4-Hydroxy-3-polyprenylbenzoate + H+ | cytosol | 4.1.1.- | din:Selin_2041 | -

Genes: dto:TOL2_C35980, dwd:DSCW_49790, rpj:N234_36945, cdc:CD196_1330, mhi:Mhar_2273, bbp:BBPR_1114, cdf:CD630_08100, dat:HRM2_16600, abat:CFX1CAM_1193, sali:L593_04045, ppac:PAP_00210, cdf:CD630_13390, cdf:CD630_01070, cdc:CD196_2223, tep:TepRe1_2041, cdc:CD196_2064, cdf:CD630_15490, mdv:C5Q96_00430, pdc:CDIF630_03092, dmz:X794_02625, bsaf:BSL056_18985, caci:CLOAM1842, abao:BEQ56_10890, syp:SYNPCC7002_A1791, plp:Ple7327_2620, din:Selin_2041, eta:ETA_15010

Subsystem: Ubiquinone and other terpenoid-quinone biosynthesis